A KEGG organism pathway
Organism: Methanosarcina mazei Tuc01 (Prokaryotes > Archaea > Methanobacteriota > Methanosarcina)
Derived from the reference map by orthology, which does not show that the pathway is active here.

[Reaction sequence 1]
Step 1: L-Aspartate => Iminoaspartate. L-Aspartate + NAD+ <=> Iminoaspartate + NADH + H+ (R07410, EC 1.4.1.21). Catalysed by aspartate dehydrogenase: MmTuc01_2140. Alternatively: L-Aspartate + NADP+ <=> Iminoaspartate + NADPH + H+ (R07407, EC 1.4.1.21). Catalysed by aspartate dehydrogenase: MmTuc01_2140.
Step 2: Iminoaspartate => Quinolinate. Quinolinate + 2 H2O + Orthophosphate <=> Iminoaspartate + Glycerone phosphate (R04292, EC 2.5.1.72). Catalysed by quinolinate synthase: MmTuc01_2142.
Step 3: Quinolinate => Nicotinate D-ribonucleotide. Nicotinate D-ribonucleotide + Diphosphate + CO2 <=> Quinolinate + 5-Phospho-alpha-D-ribose 1-diphosphate (R03348, EC 2.4.2.19). Catalysed by nicotinate-nucleotide pyrophosphorylase (carboxylating): MmTuc01_1642, MmTuc01_2137.
Step 4: Nicotinate D-ribonucleotide <=> Deamino-NAD+. ATP + Nicotinate D-ribonucleotide <=> Diphosphate + Deamino-NAD+ (R03005, EC 2.7.7.1). Catalysed by nicotinamide-nucleotide adenylyltransferase: MmTuc01_0639.
Step 5: Deamino-NAD+ => NAD+. ATP + Deamino-NAD+ + Ammonia <=> AMP + Diphosphate + NAD+ (R00189, EC 6.3.1.5). Catalysed by NAD+ synthase: MmTuc01_0622, MmTuc01_0458.

[Further reactions]
Succinate semialdehyde => Succinate. Succinate semialdehyde + NAD+ + H2O <=> Succinate + NADH + H+ (R00713, EC 1.2.1.16). Catalysed by succinate-semialdehyde dehydrogenase / glutarate-semialdehyde dehydrogenase: MmTuc01_2391.
Succinate semialdehyde => Succinate. Succinate semialdehyde + NADP+ + H2O <=> Succinate + NADPH + H+ (R00714, EC 1.2.1.16, 1.2.1.79). Catalysed by succinate-semialdehyde dehydrogenase / glutarate-semialdehyde dehydrogenase: MmTuc01_2391.
Nicotinate D-ribonucleotide <=> Nicotinate. Nicotinate D-ribonucleotide + Diphosphate + ADP + Orthophosphate <=> Nicotinate + 5-Phospho-alpha-D-ribose 1-diphosphate + ATP + H2O + H+ (R01724, EC 6.3.4.21). Catalysed by nicotinate phosphoribosyltransferase: MmTuc01_3172.
Nicotinate D-ribonucleotide => Nicotinate D-ribonucleoside. Nicotinate D-ribonucleotide + H2O <=> Nicotinate D-ribonucleoside + Orthophosphate (R03346, EC 3.1.3.5). Catalysed by 5'/3'-nucleotidase: MmTuc01_1449.
Deamino-NAD+ => Nicotinate D-ribonucleotide. Deamino-NAD+ + H2O <=> AMP + Nicotinate D-ribonucleotide (R03004, EC 3.6.1.22). Catalysed by NAD+ diphosphatase: MmTuc01_2598.
NAD+ => Nicotinamide D-ribonucleotide. NAD+ + H2O <=> AMP + Nicotinamide D-ribonucleotide (R00103, EC 3.6.1.22). Catalysed by NAD+ diphosphatase: MmTuc01_2598.
Nicotinamide D-ribonucleotide <=> NAD+. ATP + Nicotinamide D-ribonucleotide <=> Diphosphate + NAD+ (R00137, EC 2.7.7.1). Catalysed by nicotinamide-nucleotide adenylyltransferase: MmTuc01_0639.
NAD+ => NADP+. ATP + NAD+ <=> ADP + NADP+ (R00104, EC 2.7.1.23). Catalysed by NAD+ kinase: MmTuc01_2833.
Nicotinamide D-ribonucleotide => Nicotinamide-beta-riboside. Nicotinamide D-ribonucleotide + H2O <=> Nicotinamide-beta-riboside + Orthophosphate (R02323, EC 3.1.3.5). Catalysed by 5'/3'-nucleotidase: MmTuc01_1449.

[Compounds on the reference map, across all species]
NAD+; NADP+; Pyruvate; Succinate; L-Aspartate; Glycerone phosphate; Fumarate; Nicotinamide; Propanoate; Succinate semialdehyde; Nicotinate; 4-Aminobutanoate; Nicotinamide D-ribonucleotide; Nicotine; Deamino-NAD+; 2,3-Dimethylmaleate; 6-Hydroxynicotinate; (S)-6-Hydroxynicotine; 2,5-Dihydroxypyridine; Nicotinate D-ribonucleotide; 6-Hydroxypseudooxynicotine; Maleic acid; Maleamate; Methylitaconate; 1-Methylnicotinamide; 2-Methyleneglutarate; (R)-6-Hydroxynicotine; 2,6-Dihydroxypyridine; Nicotinamide-beta-riboside; 2,3,6-Trihydroxypyridine; (2R,3S)-2,3-Dimethylmalate; Quinolinate; 6-Oxo-1,4,5,6-tetrahydronicotinate; Nicotinurate; Iminoaspartate; Nicotinate D-ribonucleoside; N1-Methyl-2-pyridone-5-carboxamide; N1-Methyl-4-pyridone-5-carboxamide; 1-Methylpyrrolinium; 2,6-Dihydroxynicotinate; 2,6-Dihydroxypseudooxynicotine; 4-Methylaminobutyrate; 2,6-Dihydroxy-N-methylmyosmine; Blue pigment; 2-Formylglutarate; (R)-Nicotine; (S)-2-(Hydroxymethyl)glutarate; N-Formylmaleamic acid; 4-Oxo-1-(3-pyridyl)-1-butanone; 3-Succinoylpyridine; 6-Hydroxy-3-succinoylpyridine; Pseudooxynicotine; 3,3'-Bipyridine-2,2',5,5',6,6'-hexol; 5-(N-Methyl-4,5-dihydro-1H-pyrrol-2-yl)pyridin-2-ol; N-Methylmyosmine

Name of this pathway: Nicotinate and nicotinamide metabolism - Methanosarcina mazei Tuc01
KEGG pathway mmaz00760
Class: Metabolism > Metabolism of cofactors and vitamins

[Related pathways]
Citrate cycle (TCA cycle); Alanine, aspartate and glutamate metabolism; Tryptophan metabolism; Pyruvate metabolism; C5-Branched dibasic acid metabolism
